Prevotella_sp._TF2-5_[PrespTF25_FD]-draft (thh32/MiMiC2): 2-oxoglutarate decarboxylation to succinyl-CoA
Organism: Prevotella sp.
7 reactions and 4 genes.

1. pyruvate:NAD+ 2-oxidoreductase (CoA-acetylating) (rxn00154_c0), EC 1.8.1.4, 1.6.4.3
   NAD + Pyruvate + CoA → CO2 + NADH + Acetyl-CoA  (cytosol)
   Genes: scaffold00003_152281_151067

2. glycine synthase (rxn00908_c0), EC 1.4.4.2
   NAD + Glycine + Tetrahydrofolate → CO2 + NADH + NH3 + 5-10-Methylenetetrahydrofolate  (cytosol)
   Genes: (scaffold00003_155059_153746 and scaffold00003_153719_152370) or scaffold00003_156623_155574 or scaffold00003_152281_151067

3. Dihydrolipoamide:NAD+ oxidoreductase (rxn01241_c0), EC 1.8.1.4, 1.6.4.3
   NAD + Dihydrolipoamide ⇌ H+ + NADH + Lipoamide  (cytosol)
   Genes: scaffold00003_152281_151067

4. 2-oxoadipate dehydrogenase complex (rxn01418_c0), EC 1.8.1.4, 1.6.4.3
   H+ + NAD + CoA + 2-Oxoadipate → CO2 + NADH + Glutaryl-CoA  (cytosol)
   Genes: scaffold00003_152281_151067

5. dihydrolipoylprotein:NAD+ oxidoreductase (rxn06493_c0), EC 1.8.1.4, 1.6.4.3
   NAD + Dihydrolipolprotein ⇌ H+ + NADH + Lipoylprotein  (cytosol)
   Genes: scaffold00003_152281_151067

6. 2-Oxoglutarate dehydrogenase complex (rxn08094_c0), EC 1.8.1.4, 1.6.4.3
   NAD + 2-Oxoglutarate + CoA → CO2 + NADH + Succinyl-CoA  (cytosol)
   Genes: scaffold00003_152281_151067

7. enzyme N6-(dihydrolipoyl)lysine:NAD+ oxidoreductase (rxn15694_c0), EC 1.8.1.4, 1.6.4.3
   NAD + Dihydrolipoamide-E ⇌ H+ + NADH + Enzyme N6-(lipoyl)lysine  (cytosol)
   Genes: scaffold00003_152281_151067

Genes: scaffold00003_152281_151067, scaffold00003_155059_153746, scaffold00003_153719_152370, scaffold00003_156623_155574